Arginine and proline metabolism in Corynebacterium diphtheriae bv. mitis
Subsystem of 1806053.29 (emmamglass/Bacterial_Pathogens_GENRE_Database), a genome-scale metabolic model of Corynebacterium diphtheriae bv. mitis. It holds 20 reactions and 21 genes.
The model file names no subsystems; reactions are grouped by the subsystem or pathway that their identifiers have in BiGG, VMH, KEGG or MetaCyc, so a group may be only a fragment of its pathway.
The model names genes by KEGG entries, such as cdi:DIP0394. These are probably homologs, not this organism's own genes.

1. HPROa (rxn30397_c), EC 1.5.1.2
   trans-4-Hydroxy-L-proline + NAD <=> 3-Hydroxy-L-1-pyrroline-5-carboxylate + NADH + 2 H+  (cytosol)
   Genes: cdi:DIP0394

2. L-hydroxyproline dehydrogenase (NADP) (rxn30398_c), EC 1.5.1.2
   NADP + trans-4-Hydroxy-L-proline <=> NADPH + 2 H+ + 3-Hydroxy-L-1-pyrroline-5-carboxylate  (cytosol)
   Genes: cdi:DIP0394

3. Acetyl-Coa:Putrescine N-Acetyltransferase (rxn00855_c), EC 2.3.1.57
   Putrescine + Acetyl-CoA => N-Acetylputrescine + CoA + H+  (cytosol)
   Genes: pnu:Pnuc_1664

4. 1-Pyrroline-4-hydroxy-2-carboxylate aminohydrolase (decyclizing) (rxn01635_c), EC 3.5.4.22
   2,5-Dioxopentanoate + NH3 => 1-Pyrroline-4-hydroxy-2-carboxylate + H2O + H+  (cytosol)
   Genes: maga:Mag101_08160

5. 4-Guanidinobutanamide amidohydrolase (rxn38142_c), EC 3.5.1.4
   4-Guanidinobutanamide + H2O => 4-Guanidinobutanoate + NH3  (cytosol)
   Genes: lagg:B0E33_10030 or vei:Veis_0353 or cmd:B841_12100

6. L-arginine:pyruvate aminotransferase (rxn11731_c), EC 2.6.1.84
   Pyruvate + L-Arginine <=> 2-Oxo-5-guanidinopentanoate + L-Alanine  (cytosol)
   Genes: colw:A3Q33_05690

7. 2-N-acetyl-L-ornithine:2-oxoglutarate 5-aminotransferase (rxn30089_c), EC 2.6.1.11
   2-Oxoglutarate + N-Acetylornithine <=> L-Glutamate + 2-Acetamido-5-oxopentanoate  (cytosol)
   Genes: cdp:CD241_1101

8. ATP-L-glutamate 5-phosphotransferase (rxn38123_c), EC 2.7.2.11
   ATP + L-Glutamate <=> ADP + L-Glutamyl 5-phosphate  (cytosol)
   Genes: cdi:DIP1777

9. Glutamate-5-Semialdehyde Dehydrogenase, Glyoxysome (rxn34567_c), EC 1.2.1.41
   L-Glutamyl 5-phosphate + NADPH + H+ => L-Glutamate5-semialdehyde + NADP + Phosphate  (cytosol)
   Genes: cdw:CDPW8_1769

10. Amino-Acid N-Acetyltransferase (rxn33610_c), EC 2.3.1.1
   Acetyl-CoA + L-Glutamate => CoA + H+ + N-Acetyl-L-glutamate  (cytosol)
   Genes: cdh:CDB402_1900 or cdw:CDPW8_1146 or ari:UM93_04595

11. ACETYLGLUTKIN-RXN (rxn30332_c), EC 2.7.2.8
   N-Acetyl-L-glutamate + ATP <=> n-acetylglutamyl-phosphate + ADP  (cytosol)
   Genes: cdh:CDB402_1056

12. N-Acetyl-G-Glutamyl-Phosphate Reductase, Irreversible, Mitochondrial (rxn30339_c), EC 1.2.1.38
   NADPH + H+ + n-acetylglutamyl-phosphate <=> 2-Acetamido-5-oxopentanoate + NADP + Phosphate  (cytosol)
   Genes: cdp:CD241_1098

13. 2-N-acetyl-L-ornithine:L-glutamate N-acetyltransferase (rxn38121_c), EC 2.3.1.35
   N-Acetylornithine + L-Glutamate <=> Ornithine + N-Acetyl-L-glutamate  (cytosol)
   Genes: cdw:CDPW8_1146

14. Carbamoyl-phosphate:L-ornithine carbamoyltransferase (rxn28051_c), EC 2.1.3.3
   Ornithine + Carbamoylphosphate => Citrulline + Phosphate + H+  (cytosol)
   Genes: cdp:CD241_1102

15. L-Ornithine Ammonia-Lyase (Cyclizing; L-Proline-Forming) (rxn00471_c), EC 4.3.1.12
   Ornithine => L-Proline + NH3  (cytosol)
   Genes: car:cauri_1343

16. 1-pyrroline-5-carboxylate reductase (rxn38909_c), EC 1.5.1.2
   L-Proline + NADP <=> 1-Pyrroline-5-carboxylate + NADPH + 2 H+  (cytosol)
   Genes: cdi:DIP0394

17. 1-pyrroline-5-carboxylate reductase (rxn38910_c), EC 1.5.1.2
   NAD + L-Proline <=> NADH + 2 H+ + 1-Pyrroline-5-carboxylate  (cytosol)
   Genes: cdi:DIP0394

18. Proline Racemase (rxn00933_c), EC 5.1.1.4
   L-Proline => D-Proline  (cytosol)
   Genes: hdi:HDIA_0807

19. rxn05776 (rxn05776_c), EC 3.4.11.5
   L-Proline => H2O  (cytosol)
   Genes: noa:BKM31_10710 or rsa:RSal33209_1811

20. L-erythro-4-Hydroxyglutamate:2-oxoglutarate aminotransferase (rxn32253_c), EC 2.6.1.1, 2.6.1.23
   (2S,4R)-2-amino-4-hydroxypentanedioate + 2-Oxoglutarate <=> (2R)-2-hydroxy-4-oxopentanedioate + L-Glutamate  (cytosol)
   Genes: cdp:CD241_0696